1262691.0 (lanl/friendlyNets): ubiquinol-8 biosynthesis (eukaryotic)
Organism: Akkermansia sp. CAG:344
3 reactions.
The model file names no subsystems; reactions are grouped by the subsystem or pathway that their identifiers have in BiGG, VMH, KEGG or MetaCyc, so a group may be only a fragment of its pathway.

1. RXN-9277 (rxn25474_c0), EC 1.14.13.-
   NADPH + O2 + H+ + 3-Octaprenyl-4-hydroxybenzoate => 3,4-dihydroxy-5-all-trans-octaprenylbenzoate + H2O + NADP  (cytosol)

2. 3-octaprenyl-4,5-dihydroxybenzoate methyltransferase (rxn22114_c0), EC 2.1.1.114
   S-Adenosyl-L-methionine + 3,4-dihydroxy-5-all-trans-octaprenylbenzoate => S-Adenosyl-homocysteine + H+ + 3-(3,7,11,15,19,23-octamethyltetracosa-2,6,10,14,18,22-hexaenyl) -4-hydroxy-5-methoxy-benzoic acid  (cytosol)

3. RXN-9283 (rxn25479_c0), EC 4.1.1.-
   3-(3,7,11,15,19,23-octamethyltetracosa-2,6,10,14,18,22-hexaenyl) -4-hydroxy-5-methoxy-benzoic acid + H+ => CO2 + 2-Octaprenyl-6-methoxyphenol  (cytosol)